Cardiolipin Biosynthesis CL(i-13:0/15:0/20:0/a-21:0) (SMP0680246)

Organism: Rattus norvegicus
Category: Metabolite Pathway / Metabolic
Propagated by homology from SMP0232740

Summary:
Cardiolipin (CL) is an important component of the inner mitochondrial membrane where it constitutes about 20% of the total lipid composition. It is essential for the optimal function of numerous enzymes that are involved in mitochondrial energy metabolism (Wikipedia). Cardiolipin biosynthesis occurs mainly in the mitochondria, but there also exists an alternative synthesis route for CDP-diacylglycerol that takes place in the endoplasmic reticulum. This second route may supplement this pathway. All membrane-localized enzymes are coloured dark green in the image. First, dihydroxyacetone phosphate (or glycerone phosphate) from glycolysis is used by the cytosolic enzyme glycerol-3-phosphate dehydrogenase [NAD(+)] to synthesize sn-glycerol 3-phosphate. Second, the mitochondrial outer membrane enzyme glycerol-3-phosphate acyltransferase esterifies an acyl-group to the sn-1 position of sn-glycerol 3-phosphate to form 1-acyl-sn-glycerol 3-phosphate (lysophosphatidic acid or LPA). Third, the enzyme 1-acyl-sn-glycerol-3-phosphate acyltransferase converts LPA into phosphatidic acid (PA or 1,2-diacyl-sn-glycerol 3-phosphate) by esterifying an acyl-group to the sn-2 position of the glycerol backbone. PA is then transferred to the inner mitochondrial membrane to continue cardiolipin synthesis. Fourth, magnesium-dependent phosphatidate cytidylyltransferase catalyzes the conversion of PA into CDP-diacylglycerol. Fifth, CDP-diacylglycerol--glycerol-3-phosphate 3-phosphatidyltransferase synthesizes phosphatidylglycerophosphate (PGP). Sixth, phosphatidylglycerophosphatase and protein-tyrosine phosphatase dephosphorylates PGP to form phosphatidylglycerol (PG). Last, cardiolipin synthase catalyzes the synthesis of cardiolipin by transferring a phosphatidyl group from a second CDP-diacylglycerol to PG. It requires a divalent metal cation cofactor.

References:
PMID 15057822, PMID 22673903, PMID 15489334, PMID 15632090